Ether lipid metabolism in Mycobacterium bovis BCG str. Korea 1168P
Subsystem of Path2Models BMID000000142369, a genome-scale metabolic model of Mycobacterium bovis BCG str. Korea 1168P. It holds 3 reactions and 3 genes.
The model assigns no subsystems; reactions are grouped by the KEGG pathway of their KEGG reaction, so a group may be only a fragment of its pathway. Arrows are two-way because the pipeline did not curate directions.

1. 1-Acyl-glycerone-3-phosphate:long-chain-alcohol O-3-phospho-2-oxopropanyltransferase (MNXR59623_i), EC 2.5.1.26
   1-acylglycerone 3-phosphate + fatty alcohol <=> Long-chain acid anion + O-alkylglycerone phosphate  (intracellular)
   Genes: K60_023360 or K60_032240
   KEGG R04311

2. Plasmenylethanolamine ethanolamine phosphohydrolase (MNXR17265_i), EC 3.1.4.3
   H(+) + phosphoethanolamine + 1-O-(alk-1-enyl)-2-O-acylglycerol <=> 1-(alk-1-enyl)-2-acyl-sn-glycero-3-phosphoethanolamine + H2O  (intracellular)
   Genes: K60_018450
   KEGG R07381

3. R07384 (MNXR17268_i), EC 2.7.8.1
   H(+) + 1-(alk-1-enyl)-2-acyl-sn-glycero-3-phosphoethanolamine + CMP <=> 1-O-(alk-1-enyl)-2-O-acylglycerol + CDP-ethanolamine(1-)  (intracellular)
   Genes: K60_018450
   KEGG R07384